Butanoate metabolism in Homo sapiens
Subsystem of HealthyGEM (ssbio/Alveolar-Macrophage), a genome-scale metabolic model of Homo sapiens. It holds 7 reactions and 13 genes.

1. Acetoacetate:CoA ligase (AMP-forming), EC 6.2.1.16
   acetoacetate + ATP + CoA => acetoacetyl-CoA + AMP + PPi  (cytosol)
   Genes: AACS
   Evidence: PMID 4073493

2. acetyl-CoA:acetyl-CoA C-acetyltransferase, EC 2.3.1.9
   acetoacetyl-CoA + CoA <=> 2 acetyl-CoA  (cytosol)
   Genes: ACAT2
   Evidence: PMID 10064897, 10806397, 1121274, 11330060, 15733928, 1679347, 16927236, 17236799, 1735445, 1979337, 3194209, 6131897, 6378901, 7911016, 8241273

3. butanoyl-CoA:electron-transfer flavoprotein 2,3-oxidoreductase, EC 1.3.99.3
   butyryl-CoA + FAD => crotonyl-CoA + FADH2  (mitochondria)
   Genes: ACADM or ACADS or ACAD8 or ACADSB
   Evidence: PMID 13295225, 3597357

4. (3R)-3-hydroxybutanoyl-CoA hydro-lyase, EC 4.2.1.55
   (R)-3-hydroxybutanoyl-CoA <=> crotonyl-CoA + H2O  (mitochondria)
   Genes: ECHDC2

5. (R)-3-Hydroxybutanoate:NAD+ oxidoreductase, EC 1.1.1.30
   (R)-3-hydroxybutanoate + NAD+ <=> acetoacetate + H+ + NADH  (mitochondria)
   Genes: BDH1 or BDH2
   Evidence: PMID 1639787, 3355176, 3705199, 475768, 719045, 7686368, 8608144, 8679568

6. acetyl-CoA:acetoacetyl-CoA C-acetyltransferase (thioester-hydrolysing, carboxymethyl-forming), EC 2.3.3.10
   acetoacetyl-CoA + acetyl-CoA + H2O => CoA + H+ + HMG-CoA  (peroxisome)
   Genes: HMGCS1
   Evidence: PMID 11087424, 11108725, 1358203, 7893153

7. 2-hydroxybutyrate:NAD+ oxidoreductase, EC 1.1.1.27
   2-hydroxybutyrate + NAD+ <=> 2-oxobutyrate + H+ + NADH  (cytosol)
   Genes: LDHB or LDHC or LDHAL6B